Methane metabolism in Odoribacter splanchnicus
Subsystem of 28118.6 (emmamglass/PATHGENN), a genome-scale metabolic model of Odoribacter splanchnicus. It holds 8 reactions and 13 genes.
The model file names no subsystems; reactions are grouped by the subsystem or pathway that their identifiers have in BiGG, VMH, KEGG or MetaCyc, so a group may be only a fragment of its pathway.
The model names genes by KEGG entries, such as pgi:PG_0425. These are probably homologs, not this organism's own genes.

reaction | equation | compartment | EC | gene rule | PMID
rxn38706_c: S-FORMYLGLUTATHIONE-HYDROLASE-RXN | S-Formylglutathione + H2O <-> GSH + Formate + H+ | cytosol | 3.1.2.12 | pgi:PG_0425 | -
rxn07849_c: rxn07849 | Formylmethanofuran + H2O <-> Methanofuran + Formate | cytosol | 1.2.99.5 | has:Halsa_2209 | -
rxn33750_c: Formate dehydrogenase (NADP+) | NADP + Formate -> NADPH + CO2 | cytosol | 1.17.1.10, 1.2.1.43 | dgi:Desgi_0792 or daf:Desaf_1699 | -
rxn31335_c: Fructose-Bisphosphate Aldolase, Putative | Glycerone-phosphate + Glyceraldehyde3-phosphate <-> D-fructose-1,6-bisphosphate | cytosol | 4.1.2.13 | osp:Odosp_0706 or msd:MYSTI_03261 or osp:Odosp_2879 | -
rxn34257_c: Phosphofructokinase | ATP + D-fructose-6-phosphate <-> ADP + H+ + D-fructose-1,6-bisphosphate | cytosol | 2.7.1.11 | osp:Odosp_3249 or osp:Odosp_0362 or osp:Odosp_0661 | -
rxn31218_c: Fructose-1,6-Bisphosphatase, Putative / D-Fructose-1,6-Bisphosphate 1-Phosphohydrolase, Putative / Fbpase, Putative | H2O + D-fructose-1,6-bisphosphate <-> Phosphate + D-fructose-6-phosphate | cytosol | 3.1.3.11 | osp:Odosp_2479 | -
rxn03126_c: Coenzyme B:coenzyme M:methanophenazine oxidoreductase | CoM-S-S-CoB + Dihydromethanophenazine <-> HTP + Methanophenazine + CoM | cytosol | 1.8.98.1 | dbr:Deba_2985 | -
rxn15964_c: 5,10-methylenetetrahydromethanopterin:glycine hydroxymethyltransferase | H4MPT + L-Serine <-> 5,10-Methylenetetrahydromethanopterin + H2O + Glycine | cytosol | 2.1.2.-, 2.1.2.1 | osp:Odosp_1619 | -

Genes: pgi:PG_0425, osp:Odosp_0706, msd:MYSTI_03261, osp:Odosp_2879, dbr:Deba_2985, osp:Odosp_3249, osp:Odosp_0362, osp:Odosp_0661, has:Halsa_2209, osp:Odosp_2479, dgi:Desgi_0792, daf:Desaf_1699, osp:Odosp_1619